Riboflavin metabolism in Hungatella hathewayi DSM 13479
Subsystem of . (ModelSEED/MicrobiomeNotebooks), a genome-scale metabolic model of Hungatella hathewayi DSM 13479. It holds 6 reactions and 1 gene.
The model file names no subsystems; reactions are grouped by the subsystem or pathway that their identifiers have in BiGG, VMH, KEGG or MetaCyc, so a group may be only a fragment of its pathway.

- ATP + Riboflavin <=> ADP + FMN + H+ in the cytosol. ATP:riboflavin 5'-phosphotransferase (EC 2.7.1.26), encoded by AJJCMD_21635.
- ATP + FMN => PPi + FAD in the cytosol. ATP:FMN adenylyltransferase (EC 2.7.7.2), encoded by AJJCMD_21635.
- 3 H2O + GTP => 2,5-Diamino-6-(5'-phosphoribosylamino)-4-pyrimidineone + PPi + Formate + 3 H+ in the cytosol. GTP 7,8-8,9-dihydrolase (diphosphate-forming) (EC 3.5.4.25), no gene assigned.
- H2O + H+ + 2,5-Diamino-6-(5'-phosphoribosylamino)-4-pyrimidineone => 5-Amino-6--5-phosphoribosylaminouracil + NH3 in the cytosol. 2,5-Diamino-6-hydroxy-4-(5-phosphoribosylamino)-pyrimidine 2-aminohydrolase (EC 3.5.4.26), no gene assigned.
- NADPH + H+ + 5-Amino-6--5-phosphoribosylaminouracil => NADP + 5-Amino-6--5-phosphoribitylaminouracil in the cytosol. 5-amino-6-(5-phosphoribitylamino)uracil:NADP+ 1'-oxidoreductase (EC 1.1.1.193), no gene assigned.
- 5-Amino-6--5-phosphoribitylaminouracil + H2O => 4--1-D-Ribitylamino-5-aminouracil + Phosphate in the cytosol. pyrimidine phosphatase (EC 3.1.3.-, 3.1.3.104), no gene assigned.